AGORA 1.03 Methylobacterium mesophilicum SR1.6/6: Terpenoid backbone biosynthesis
Organism: Methylobacterium mesophilicum SR1.6/6
15 reactions and 15 genes.

1. 1-deoxy-D-xylulose 5-phosphate synthase (DXPS), EC 2.2.1.7
   Glyceraldehyde 3-phosphate + H+ + pyruvate → CO2 + 1-deoxy-D-xylulose 5-phosphate  (cytosol)
   Genes: 908290.3.peg.114 or 908290.3.peg.5643

2. 1-deoxy-D-xylulose reductoisomerase, reversible (DXPRIr)
   1-deoxy-D-xylulose 5-phosphate + H+ + NADPH ⇌ 2-C-methyl-D-erythritol 4-phosphate + NADP+  (cytosol)
   Genes: g.32388.CDS.1611

3. 2-C-methyl-D-erythritol 4-phosphate cytidylyltransferase (MEPCT), EC 2.7.7.60
   2-C-methyl-D-erythritol 4-phosphate + CTP + H+ → 4-(cytidine 5-diphospho)-2-C-methyl-D-erythritol + Diphosphate  (cytosol)
   Genes: g.32388.CDS.4069

4. 4-(cytidine 5-diphospho)-2-C-methyl-D-erythritol kinase (CDPMEK), EC 2.7.1.148
   4-(cytidine 5-diphospho)-2-C-methyl-D-erythritol + ATP → 2-phospho-4-(cytidine 5-diphospho)-2-C-methyl-D-erythritol + ADP + H+  (cytosol)
   Genes: g.32388.CDS.626

5. 2-C-methyl-D-erythritol 2,4-cyclodiphosphate synthase (MECDPS), EC 4.6.1.12
   2-phospho-4-(cytidine 5-diphospho)-2-C-methyl-D-erythritol → 2-C-methyl-D-erythritol 2,4-cyclodiphosphate + CMP  (cytosol)
   Genes: g.32388.CDS.4069 or (g.32388.CDS.769 or g.32388.CDS.4812 or g.32388.CDS.3933 or g.32388.CDS.131)

6. 2C-methyl-D-erythritol 2,4 cyclodiphosphate dehydratase (MECDPDH2)
   2-C-methyl-D-erythritol 2,4-cyclodiphosphate + NADH → 1-hydroxy-2-methyl-2-(E)-butenyl 4-diphosphate + H2O + NAD+  (cytosol)
   Genes: g.32388.CDS.3956

7. 1-hydroxy-2-methyl-2-(E)-butenyl 4-diphosphate reductase (dmpp) (DMPPS), EC 1.17.1.2
   1-hydroxy-2-methyl-2-(E)-butenyl 4-diphosphate + H+ + NADH → Dimethylallyl diphosphate + H2O + NAD+  (cytosol)
   Genes: g.32388.CDS.3082

8. 4-hydroxy-3-methylbut-2-enyl diphosphate reductase (NADP), reversible (DMPPS2r)
   1-hydroxy-2-methyl-2-(E)-butenyl 4-diphosphate + H+ + NADPH ⇌ Dimethylallyl diphosphate + H2O + NADP+  (cytosol)
   Genes: g.32388.CDS.3082

9. 1-hydroxy-2-methyl-2-(E)-butenyl 4-diphosphate reductase (ipdp) (IPDPS), EC 1.17.1.2
   1-hydroxy-2-methyl-2-(E)-butenyl 4-diphosphate + H+ + NADH → H2O + Isopentenyl diphosphate + NAD+  (cytosol)
   Genes: g.32388.CDS.3082

10. all-trans-Heptaprenyltransferase (HETT)
   all-trans-Heptaprenyl diphosphate + Isopentenyl diphosphate → all-trans-Octaprenyl diphosphate + Diphosphate  (cytosol)
   Genes: unknown gene

11. prenyl transferase (PREN)
   Farnesyl diphosphate + 4 Isopentenyl diphosphate → all-trans-Heptaprenyl diphosphate + 4 Diphosphate  (cytosol)

12. isopentenyl-diphosphateNAD(P)+ oxidoreductase (IPDPS2)
   1-hydroxy-2-methyl-2-(E)-butenyl 4-diphosphate + H+ + NADPH → H2O + Isopentenyl diphosphate + NADP+  (cytosol)
   Genes: g.32388.CDS.3082

13. geranylgeranyltransferase (GGT)
   2 2-trans,6-trans,10-trans-geranylgeranyl diphosphate(3-) ⇌ Prephytoene diphosphate + Diphosphate  (cytosol)
   Genes: g.32388.CDS.5640 or g.32388.CDS.29 or g.32388.CDS.919 or g.32388.CDS.985

14. geranylgeranyltransferase (PPHTDK)
   Prephytoene diphosphate ⇌ Phytoene + Diphosphate  (cytosol)
   Genes: g.32388.CDS.5640 or g.32388.CDS.29 or g.32388.CDS.985 or g.32388.CDS.919

15. geranylgeranyltransferase (PPHTDT)
   Prephytoene diphosphate ⇌ 15-cis-Phytoene + Diphosphate  (cytosol)
   Genes: g.32388.CDS.919 or g.32388.CDS.985 or g.32388.CDS.29 or g.32388.CDS.5640